# Fatty acid degradation - Staphylococcus aureus subsp. aureus MW2 (CA-MRSA)
KEGG pathway sam00071
Organism: Staphylococcus aureus subsp. aureus MW2 (CA-MRSA) (Prokaryotes > Bacteria > Bacilli > Staphylococcus)
Genes are placed on KEGG's reference pathway by orthology. The organism may not use every step.
Class: Metabolism > Lipid metabolism

Reactions
- (S)-3-Hydroxyhexadecanoyl-CoA <=> 3-Oxopalmitoyl-CoA. (S)-3-Hydroxyhexadecanoyl-CoA + NAD+ <=> 3-Oxopalmitoyl-CoA + NADH + H+ (R04737, EC 1.1.1.35). Catalysed by 3-hydroxyacyl-CoA dehydrogenase: ORFID:MW0208 (MW0208).
- 3-Oxopalmitoyl-CoA <=> Tetradecanoyl-CoA + Acetyl-CoA. Tetradecanoyl-CoA + Acetyl-CoA <=> CoA + 3-Oxopalmitoyl-CoA (R03991, EC 2.3.1.16). Catalysed by acetyl-CoA acyltransferase: ORFID:MW0207 (MW0207).
- (S)-3-Hydroxytetradecanoyl-CoA <=> 3-Oxotetradecanoyl-CoA. (S)-3-Hydroxytetradecanoyl-CoA + NAD+ <=> 3-Oxotetradecanoyl-CoA + NADH (R04739, EC 1.1.1.35). Catalysed by 3-hydroxyacyl-CoA dehydrogenase: ORFID:MW0208.
- 3-Oxotetradecanoyl-CoA <=> Lauroyl-CoA + Acetyl-CoA. Lauroyl-CoA + Acetyl-CoA <=> CoA + 3-Oxotetradecanoyl-CoA (R03858, EC 2.3.1.16). Catalysed by acetyl-CoA acyltransferase: ORFID:MW0207.
- (S)-3-Hydroxydodecanoyl-CoA <=> 3-Oxododecanoyl-CoA. (S)-3-Hydroxydodecanoyl-CoA + NAD+ <=> 3-Oxododecanoyl-CoA + NADH + H+ (R04741, EC 1.1.1.35). Catalysed by 3-hydroxyacyl-CoA dehydrogenase: ORFID:MW0208.
- 3-Oxododecanoyl-CoA <=> Decanoyl-CoA + Acetyl-CoA. Decanoyl-CoA + Acetyl-CoA <=> CoA + 3-Oxododecanoyl-CoA (R04742, EC 2.3.1.16). Catalysed by acetyl-CoA acyltransferase: ORFID:MW0207.
- (S)-Hydroxydecanoyl-CoA <=> 3-Oxodecanoyl-CoA. (S)-Hydroxydecanoyl-CoA + NAD+ <=> 3-Oxodecanoyl-CoA + NADH + H+ (R04743, EC 1.1.1.35). Catalysed by 3-hydroxyacyl-CoA dehydrogenase: ORFID:MW0208.
- 3-Oxodecanoyl-CoA <=> Octanoyl-CoA + Acetyl-CoA. Octanoyl-CoA + Acetyl-CoA <=> CoA + 3-Oxodecanoyl-CoA (R03778, EC 2.3.1.16). Catalysed by acetyl-CoA acyltransferase: ORFID:MW0207.
- (S)-3-Hydroxyoctanoyl-CoA <=> 3-Oxooctanoyl-CoA. (S)-3-Hydroxyoctanoyl-CoA + NAD+ <=> 3-Oxooctanoyl-CoA + NADH + H+ (R04745, EC 1.1.1.35). Catalysed by 3-hydroxyacyl-CoA dehydrogenase: ORFID:MW0208.
- 3-Oxooctanoyl-CoA <=> Hexanoyl-CoA + Acetyl-CoA. Hexanoyl-CoA + Acetyl-CoA <=> CoA + 3-Oxooctanoyl-CoA (R04747, EC 2.3.1.16). Catalysed by acetyl-CoA acyltransferase: ORFID:MW0207.
- (S)-Hydroxyhexanoyl-CoA <=> 3-Oxohexanoyl-CoA. (S)-Hydroxyhexanoyl-CoA + NAD+ <=> 3-Oxohexanoyl-CoA + NADH + H+ (R04748, EC 1.1.1.35). Catalysed by 3-hydroxyacyl-CoA dehydrogenase: ORFID:MW0208.
- 3-Oxohexanoyl-CoA <=> Butanoyl-CoA + Acetyl-CoA. Acetyl-CoA + Butanoyl-CoA <=> CoA + 3-Oxohexanoyl-CoA (R01177, EC 2.3.1.16, 2.3.1.9). Catalysed by acetyl-CoA C-acetyltransferase: ORFID:MW0330 (MW0330), vraB (MW0531); acetyl-CoA acyltransferase: ORFID:MW0207.
- (S)-3-Hydroxybutanoyl-CoA <=> Acetoacetyl-CoA. (S)-3-Hydroxybutanoyl-CoA + NAD+ <=> Acetoacetyl-CoA + NADH + H+ (R01975, EC 1.1.1.35). Catalysed by 3-hydroxyacyl-CoA dehydrogenase: ORFID:MW0208.
- Acetoacetyl-CoA <=> Acetyl-CoA. 2 Acetyl-CoA <=> CoA + Acetoacetyl-CoA (R00238, EC 2.3.1.16, 2.3.1.9). Catalysed by acetyl-CoA C-acetyltransferase: ORFID:MW0330, vraB; acetyl-CoA acyltransferase: ORFID:MW0207.
- Hexadecanoic acid <=> Palmitoyl-CoA. ATP + Hexadecanoic acid + CoA <=> AMP + Palmitoyl-CoA + Diphosphate (R01280, EC 6.2.1.3). Catalysed by long-chain-fatty-acid---CoA ligase: ORFID:MW0210 (MW0210).
- Glutaryl-CoA => Crotonoyl-CoA. Glutaryl-CoA + FAD <=> FADH2 + Crotonoyl-CoA + CO2 (R02487, EC 1.3.8.6). Catalysed by glutaryl-CoA dehydrogenase: ORFID:MW0209 (MW0209).
- Primary alcohol <=> Aldehyde. Primary alcohol + NAD+ <=> Aldehyde + NADH + H+ (R00623, EC 1.1.1.1). Catalysed by acetaldehyde dehydrogenase / alcohol dehydrogenase: adhE (MW0123); alcohol dehydrogenase, propanol-preferring: adh1 (MW0568).
- Aldehyde <=> Fatty acid. Aldehyde + NAD+ + H2O <=> Fatty acid + NADH + H+ (R00631, EC 1.2.1.3). Catalysed by aldehyde dehydrogenase (NAD+): aldA (MW0142), ORFID:MW2046 (MW2046).

Modules complete in this genome
- beta-Oxidation, acyl-CoA synthesis (M00086)
